AGORA 1.03 Streptococcus sp. 2_1_36FAA: Pyrimidine catabolism
Organism: Streptococcus sp. 2_1_36FAA
11 reactions and 7 genes.

reaction | equation | compartment | EC | gene rule | PMID
DCMPDA: DCMP Deaminase | dCMP + H2O + H+ ⇌ dUMP + Ammonium | cytosol | 3.5.4.12 | 469609.3.peg.834 | -
NTD1: 5-Nucleotidase (dUMP) | dUMP + H2O → Deoxyuridine + phosphate | cytosol | 3.1.3.5, 3.1.3.89 | 469609.3.peg.1214 | -
DUTPDP: DUTP Diphosphatase | dUTP + H2O → dUMP + H+ + Diphosphate | cytosol | 3.6.1.-, 3.6.1.23, 3.6.1.9 | 469609.3.peg.181 | -
NTD2: 5-Nucleotidase (UMP) | H2O + UMP → phosphate + Uridine | cytosol | 3.1.3.5 | 469609.3.peg.1214 | -
PYNP2r: Pyrimidine-Nucleoside Phosphorylase (Uracil) | phosphate + Uridine ⇌ alpha-D-Ribose 1-phosphate + uracil | cytosol | 2.4.2.2, 2.4.2.3 | 469609.3.peg.367 or 469609.3.peg.493 or 469609.3.peg.729 | -
PYNP1r: pyrimidine nucleoside phosphorylase cytosine | cytosine + alpha-D-Ribose 1-phosphate ⇌ Cytidine + phosphate | cytosol | - | 469609.3.peg.729 | -
CYTD: Cytidine Deaminase | Cytidine + H2O + H+ → Ammonium + Uridine | cytosol | 3.5.4.5 | 469609.3.peg.727 | -
NTD3: 5-Nucleotidase (dCMP) | dCMP + H2O → Deoxycytidine + phosphate | cytosol | 3.1.3.5, 3.1.3.89 | 469609.3.peg.1214 | -
DCYTD: Deoxycytidine Deaminase | Deoxycytidine + H2O + H+ → Deoxyuridine + Ammonium | cytosol | 3.5.4.5 | 469609.3.peg.727 | -
NTD4: 5-Nucleotidase (CMP) | CMP + H2O → Cytidine + phosphate | cytosol | 3.1.3.5, 3.1.3.91 | 469609.3.peg.1214 | -
NTD5: 5-Nucleotidase (dTMP) | dTMP + H2O → phosphate + Thymidine | cytosol | 3.1.3.35, 3.1.3.5, 3.1.3.89 | 469609.3.peg.1214 | -

Genes: 469609.3.peg.727, 469609.3.peg.834, 469609.3.peg.181, 469609.3.peg.1214, 469609.3.peg.729, 469609.3.peg.367, 469609.3.peg.493